Pyrimidine synthesis in Dermacoccus nishinomiyaensis
Subsystem of Dermacoccus_nishinomiyaensis (opencobra/cobratoolbox), a genome-scale metabolic model of Dermacoccus nishinomiyaensis. It holds 11 reactions and 16 genes.

1. carbamoyl-phosphate synthase (glutamine-hydrolysing), EC 6.3.5.5
   H2O + 2 ATP + Bicarbonate + L-glutamine => 2 H+ + L-glutamate(1-) + 2 ADP + phosphate + Carbamoyl phosphate  (cytosol)
   Genes: g.244937.CDS.1489

2. aspartate carbamoyltransferase, EC 2.1.3.2
   Carbamoyl phosphate + L-aspartate(1-) => H+ + phosphate + N-Carbamoyl-L-aspartate  (cytosol)
   Genes: g.244937.CDS.1822

3. dihydroorotase, EC 3.5.2.3
   H2O + (S)-dihydroorotate <=> H+ + N-Carbamoyl-L-aspartate  (cytosol)
   Genes: g.244937.CDS.1640 or g.244937.CDS.1312

4. CTP synthase (glutamine), EC 6.3.4.2
   H2O + ATP + L-glutamine + UTP => 2 H+ + L-glutamate(1-) + ADP + phosphate + CTP  (cytosol)
   Genes: g.244937.CDS.1489 or g.244937.CDS.1638

5. dihydoorotic acid dehydrogenase (quinone8)
   Ubiquinone-8 + (S)-dihydroorotate => Ubiquinol-8 + Orotate  (cytosol)
   Genes: (g.244937.CDS.1127 and g.244937.CDS.1000) or g.244937.CDS.2020

6. Orotidine-5'-phosphate pyrophosphate phosphoribosyltransferase
   5-Phospho-alpha-D-ribose 1-diphosphate + Orotate => Diphosphate + Orotidine 5'-phosphate  (cytosol)
   Genes: g.244937.CDS.734 or g.244937.CDS.2635

7. orotidine-5'-phosphate decarboxylase, EC 4.1.1.23
   H+ + Orotidine 5'-phosphate => CO2 + UMP  (cytosol)
   Genes: g.244937.CDS.1714

8. dihydroorotic acid (menaquinone-8)
   Menaquinone 8 + (S)-dihydroorotate => Menaquinol 8 + Orotate  (cytosol)
   Genes: (g.244937.CDS.1000 and g.244937.CDS.1127) or g.244937.CDS.2020

9. thymidine kinase GTPThymidine
   GTP + Thymidine => H+ + GDP + dTMP  (cytosol)

10. uridine kinase (ATP:Uridine), EC 2.7.1.213, 2.7.1.48
   ATP + Uridine => H+ + ADP + UMP  (cytosol)

11. yUMP synthetase
   alpha-D-Ribose 5-phosphate + uracil <=> H2O + Pseudouridine 5-phosphate  (cytosol)
   Genes: (g.244937.CDS.877 and g.244937.CDS.1827) or unknown genes and g.244937.CDS.1404 and g.244937.CDS.1030 and g.244937.CDS.1282)

Genes: g.244937.CDS.1822, g.244937.CDS.1489, g.244937.CDS.1638, g.244937.CDS.1127, g.244937.CDS.1000, g.244937.CDS.2020, g.244937.CDS.1640, g.244937.CDS.1312, g.244937.CDS.1714, g.244937.CDS.734, g.244937.CDS.2635, g.244937.CDS.877, g.244937.CDS.1827, g.244937.CDS.1404, g.244937.CDS.1030, g.244937.CDS.1282